One subsystem of blankName (saracardoso/Metabolic_Models), a genome-scale metabolic model of Homo sapiens: 13 reactions and 19 genes.

reaction | equation | compartment | EC | gene rule | PMID
MAR04078 | H2O + O2 + spermine → 3-amino-propanal + H2O2 + spermidine | cytosol | 1.5.3.17 | SMOX | - Closed in the default model.
MAR04079 | 3-amino-propanal + H2O + NADP+ → beta-alanine + 2 H+ + NADPH | cytosol | 1.2.1.3 | ALDH3A2 or ALDH2 or ALDH1B1 or ALDH9A1 or ALDH7A1 | - Closed in the default model.
MAR04425 | ATP + beta-alanine + histidine → AMP + carnosine + H+ + PPi | cytosol | 6.3.2.11 | CARNS1 | 448355, 487087
MAR04427 | carnosine + H2O → beta-alanine + histidine | cytosol | 3.4.13.3, 3.4.13.20 | CNDP2 or CNDP1 | 2334521, 4026801 Closed in the default model.
MAR07993 | 3-amino-propanal + H2O + NAD+ → beta-alanine + 2 H+ + NADH | cytosol | 1.2.1.3 | ALDH3A2 or ALDH2 or ALDH1B1 or ALDH9A1 or ALDH7A1 | - Closed in the default model.
MAR07991 | H2O + O2 + spermidine → 1,3-diaminopropane + 4-aminobutanal + H2O2 | cytosol | - | - | -
MAR07992 | 1,3-diaminopropane + H2O + O2 → 3-amino-propanal + H+ + H2O2 + NH3 | cytosol | 1.4.3.6, 1.4.3.21, 1.4.3.22 | AOC1 or AOC3 or AOC2 | - Closed in the default model.
1, 3-Diaminopropane:Oxygen Oxidoreductase (Deaminating) | 1,3-diaminopropane + H2O + O2 → 3-amino-propanal + H2O2 + NH4+ | cytosol | 1.4.3.6 | AOC1 or AOC3 or AOC2 | 15035803, 8920635, 9653080 Closed in the default model.
MAR04689 | 4-aminobutanal + H2O + NAD+ → 4-aminobutyrate + 2 H+ + NADH | cytosol | - | ALDH9A1 | -
MAR04174 | aspartate + H+ → beta-alanine + CO2 | cytosol | 4.1.1.11, 4.1.1.15 | GAD1 or GAD2 | 10411630, 12887686, 1516767, 2878977, 6387051, 6707648
MAR04330 | 3-oxopropanoate + glutamate → AKG + beta-alanine | mitochondria | 2.6.1.55, 2.6.1.19 | ABAT | 10447691, 23842, 3113494, 3132542, 4154214, 4719123, 7851425 Closed in the default model.
MAR04347 | 3-ureidopropionate + H+ + H2O → beta-alanine + CO2 + NH3 | cytosol | 3.5.1.6 | UPB1 | 10542323, 15638804, 3678231 Closed in the default model.
MAR04735 | acrylyl-CoA + H2O ⇌ 3-hydroxypropionyl-CoA | mitochondria | 4.2.1.17 | HADHA and EHHADH and ECHS1 | 10671535

Subsystem: Beta-alanine metabolism